AGORA2 Escherichia coli HM27: Phenylalanine metabolism
Organism: Escherichia coli HM27
21 reactions and 29 genes.

1. L-Arogenate hydro-lyase (AROH), EC 4.2.1.51
   L-Arogenate + H+ -> CO2 + H2O + L-phenylalanine  (cytosol)
   Genes: HM27_RS00960 or HM27_RS23005

2. Phenylalanine Transaminase (PHETA1), EC 2.6.1.1, 2.6.1.42, 2.6.1.5, 2.6.1.57, 2.6.1.58, 2.6.1.9
   2-Oxoglutarate + L-phenylalanine <-> L-glutamate + keto-phenylpyruvate  (cytosol)
   Genes: HM27_RS23030 or (unknown gene and HM27_RS25510)

3. L-arogenate aminotransferase (LAGAT)
   L-Arogenate + 2-Oxoglutarate <-> L-glutamate + Prephenate  (cytosol)
   Genes: HM27_RS10425 or WP_001297164.1

4. L-arogenate:2-oxoglutarate aminotransferase (LARGNAT), EC 2.6.1.57
   L-Arogenate + Oxaloacetate <-> L-aspartate + Prephenate  (cytosol)
   Genes: HM27_RS23030 or HM27_RS23790

5. prephenate dehydratase (PPNDH), EC 4.2.1.51
   H+ + Prephenate -> CO2 + H2O + keto-phenylpyruvate  (cytosol)
   Genes: HM27_RS19130 or (HM27_RS00960 or HM27_RS23005)

6. Phenylpyruvate:Oxygen Oxidoreductase (Hydroxylating, Decarboxylating) (PPOR), EC 1.13.11.27
   O2 + keto-phenylpyruvate -> 2-Hydroxyphenylacetate + CO2  (cytosol)
   Genes: HM27_RS00965 or HM27_RS00965

7. L-Phenylalanine Carboxy-Lyase (PHYCBOXL), EC 4.1.1.28, 4.1.1.53
   H+ + L-phenylalanine -> CO2 + 2-phenylethanamine  (cytosol)
   Genes: HM27_RS00080 or WP_001005578.1

8. 3-deoxy-D-arabino-heptulosonate 7-phosphate synthetase (DDPA), EC 4.1.2.15
   D-Erythrose 4-phosphate + H2O + Phosphoenolpyruvate -> 2-Dehydro-3-deoxy-D-arabino-heptonate 7-phosphate + phosphate  (cytosol)
   Genes: unknown genes and (HM27_RS25150 or HM27_RS15660 or HM27_RS19140 or HM27_RS06220)

9. 3-dehydroquinate synthase (DHQS), EC 4.2.3.4
   2-Dehydro-3-deoxy-D-arabino-heptonate 7-phosphate -> 3-Dehydroquinate + phosphate  (cytosol)
   Genes: HM27_RS01460 or WP_000439850.1

10. 3-dehydroquinate dehydratase, irreversible (DHQTi), EC 4.2.1.10
   3-Dehydroquinate -> 3-Dehydroshikimate + H2O  (cytosol)
   Genes: HM27_RS25440

11. shikimate dehydrogenase (SHK3Dr), EC 1.1.1.25
   3-Dehydroshikimate + H+ + NADPH <-> NADP+ + Shikimate  (cytosol)
   Genes: HM27_RS13385 or HM27_RS25435 or WP_000451249.1 or WP_000383457.1

12. shikimate:NAD+ 3-oxidoreductase (SHK3OR)
   NAD+ + Shikimate <-> 3-Dehydroshikimate + H+ + NADH  (cytosol)
   Genes: WP_000383457.1

13. shikimate kinase (SHKK), EC 2.7.1.71
   ATP + Shikimate -> ADP + H+ + Shikimate 5-phosphate  (cytosol)
   Genes: HM27_RS01455 or HM27_RS20035 or (WP_000193383.1 or WP_000818618.1)

14. 3-phosphoshikimate 1-carboxyvinyltransferase (PSCVT), EC 2.5.1.19
   Phosphoenolpyruvate + Shikimate 5-phosphate <-> 5-O-(1-Carboxyvinyl)-3-phosphoshikimate + phosphate  (cytosol)
   Genes: HM27_RS22030

15. chorismate synthase (CHORS), EC 4.2.3.5
   5-O-(1-Carboxyvinyl)-3-phosphoshikimate -> chorismate + phosphate  (cytosol)
   Genes: HM27_RS20815 or WP_001297933.1

16. chorismate mutase (CHORM), EC 5.4.99.5
   chorismate -> Prephenate  (cytosol)

17. L-quinate:NADP+ 3-oxidoreductase (QUI3OR)
   NADP+ + Quinate <-> 3-Dehydroquinate + H+ + NADPH  (cytosol)
   Genes: WP_000383457.1

18. Quinate:NAD+ 5-oxidoreductase (QUI5OR)
   NAD+ + Quinate <-> 3-Dehydroquinate + H+ + NADH  (cytosol)
   Genes: WP_000383457.1

19. Phenylacetate Coenzyme A Ligase (PACCOAL), EC 6.2.1.30
   ATP + CoA + phenylacetate -> AMP + phenylacetyl-CoA(4-) + Diphosphate  (cytosol)

20. predicted multicomponent oxygenase/reductase subunit for phenylacetic acid degradation (PHACOAO), EC 1.14.13.149
   H2O + O2 + phenylacetyl-CoA(4-) -> cis-dihydrodiol derivative of phenylacetyl-CoA  (cytosol)

21. Beta-ketoadipyl-CoA thiolase (KACOAT2), EC 2.3.1.16
   CoA + cis-dihydrodiol derivative of phenylacetyl-CoA + H2O -> Acetyl-CoA + 3-hydroxyadipyl-CoA  (cytosol)

Genes: HM27_RS00960, HM27_RS23005, HM27_RS20815, WP_001297933.1, HM27_RS25150, HM27_RS15660, HM27_RS19140, HM27_RS06220, HM27_RS01460, WP_000439850.1, HM27_RS25440, HM27_RS10425, WP_001297164.1, HM27_RS23030, HM27_RS23790, HM27_RS25510, HM27_RS00080, WP_001005578.1, HM27_RS19130, HM27_RS00965, HM27_RS22030, WP_000383457.1, HM27_RS13385, HM27_RS25435, WP_000451249.1, HM27_RS01455, HM27_RS20035, WP_000193383.1, WP_000818618.1